One subsystem of Rectum.out.p_ctg.gfa.seq.fa.len.circular.fa.160 (ParkinsonLab/ChickenGIT_modeling), a genome-scale metabolic model of an organism or community that the file does not name: 9 reactions and 2 genes.

- Glucose-1-phosphate <-> D-glucose-6-phosphate in the cytosol. alpha-D-Glucose 1-phosphate 1,6-phosphomutase (EC 5.4.2.2, 2.7.5.1), encoded by Rectum_out_p_ctg_gfa_seq_fa_len_circular_1622161_1620587.
- D-glucose-6-phosphate <-> D-fructose-6-phosphate in the cytosol. D-glucose-6-phosphate aldose-ketose-isomerase (EC 5.3.1.9), encoded by Rectum_out_p_ctg_gfa_seq_fa_len_circular_1222186_1220927.
- beta-D-Glucose 6-phosphate <-> D-fructose-6-phosphate in the cytosol. beta-D-Glucose 6-phosphate ketol-isomerase (EC 5.3.1.9), encoded by Rectum_out_p_ctg_gfa_seq_fa_len_circular_1222186_1220927.
- D-glucose-6-phosphate <-> beta-D-Glucose 6-phosphate in the cytosol. alpha-D-Glucose 6-phosphate ketol-isomerase (EC 5.3.1.9), encoded by Rectum_out_p_ctg_gfa_seq_fa_len_circular_1222186_1220927.
- Glucose-1-phosphate <-> beta-D-Glucose 6-phosphate in the cytosol. alpha-D-glucose 1,6-phosphomutase (EC 5.4.2.2, 2.7.5.1), encoded by Rectum_out_p_ctg_gfa_seq_fa_len_circular_1622161_1620587.
- Ribose 1-phosphate <-> ribose-5-phosphate in the cytosol. D-Ribose 1,5-phosphomutase (EC 5.4.2.2, 2.7.5.1), encoded by Rectum_out_p_ctg_gfa_seq_fa_len_circular_1622161_1620587.
- alpha-D-Hexose 1-phosphate <-> alpha-D-Hexose 6-phosphate in the cytosol. alpha-D-Hexose 1-phosphate 1,6-phosphomutase (EC 5.4.2.2, 2.7.5.1), encoded by Rectum_out_p_ctg_gfa_seq_fa_len_circular_1622161_1620587.
- Ribose 1-phosphate <-> alpha-D-Ribose 5-phosphate in the cytosol. D-Ribose 1,5-phosphomutase (EC 5.4.2.2, 2.7.5.1), encoded by Rectum_out_p_ctg_gfa_seq_fa_len_circular_1622161_1620587.
- 6-O-phosphonato-alpha-D-glucopyranose <-> 6-O-phosphonato-beta-D-fructofuranose in the cytosol. alpha-D-Glucose 6-phosphate ketol-isomerase (EC 5.3.1.9), encoded by Rectum_out_p_ctg_gfa_seq_fa_len_circular_1222186_1220927.

Subsystem: starch biosynthesis